Cardiolipin Biosynthesis CL(10:0/12:0/i-24:0/a-25:0) (SMP0176957, PW178649)

Organism: Homo sapiens
Category: Metabolic

Reactions among these elements
1. Dihydroxyacetone phosphate + NADH => Glycerol 3-phosphate + NAD; enzyme: Glycerol-3-phosphate dehydrogenase [NAD(+)], cytoplasmic (GPD1)
2. Decanoyl-CoA + Glycerol 3-phosphate => Coenzyme A + LysoPA(10:0/0:0); enzyme: Glycerol-3-phosphate acyltransferase (GPAM), glycerol-3-phosphate acyltransferase
3. LysoPA(10:0/0:0) + Lauroyl-CoA => Coenzyme A + PA(10:0/12:0); enzyme: 1-Acyl-sn-glycerol-3-phosphate acyltransferase epsilon

Proteins
Glycerol-3-phosphate dehydrogenase [NAD(+)], cytoplasmic (GPD1, P21695); 1-Acyl-sn-glycerol-3-phosphate acyltransferase epsilon (AGPAT5, Q9NUQ2); Phosphatidate cytidylyltransferase 2 (CDS2, O95674); CDP-diacylglycerol--glycerol-3-phosphate 3-phosphatidyltransferase, mitochondrial (PGS1, Q32NB8); Phosphatidylglycerophosphatase and protein-tyrosine phosphatase 1 (PTPMT1, Q8WUK0); Cardiolipin synthase (CRLS1, Q9UJA2); Glycerol-3-phosphate acyltransferase

Genes in the diagram
GPAM

Metabolites
CDP-DG(10:0/12:0); CDP-DG(i-24:0/a-25:0); Coenzyme A; Cytidine monophosphate; Cytidine triphosphate; Decanoyl-CoA; Dihydroxyacetone phosphate; Glycerol 3-phosphate; Hydrogen Ion; Lauroyl-CoA; LysoPA(10:0/0:0); NAD; NADH; PA(10:0/12:0); PG(16:0/16:0); PGP(10:0/12:0); Phosphate; Pyrophosphate; Water

Summary
Cardiolipin (CL) is an important component of the inner mitochondrial membrane where it constitutes about 20% of the total lipid composition. It is essential for the optimal function of numerous enzymes that are involved in mitochondrial energy metabolism (Wikipedia). Cardiolipin biosynthesis occurs mainly in the mitochondria, but there also exists an alternative synthesis route for CDP-diacylglycerol that takes place in the endoplasmic reticulum. This second route may supplement this pathway. All membrane-localized enzymes are coloured dark green in the image. First, dihydroxyacetone phosphate (or glycerone phosphate) from glycolysis is used by the cytosolic enzyme glycerol-3-phosphate dehydrogenase [NAD(+)] to synthesize sn-glycerol 3-phosphate. Second, the mitochondrial outer membrane enzyme glycerol-3-phosphate acyltransferase esterifies an acyl-group to the sn-1 position of sn-glycerol 3-phosphate to form 1-acyl-sn-glycerol 3-phosphate (lysophosphatidic acid or LPA). Third, the enzyme 1-acyl-sn-glycerol-3-phosphate acyltransferase converts LPA into phosphatidic acid (PA or 1,2-diacyl-sn-glycerol 3-phosphate) by esterifying an acyl-group to the sn-2 position of the glycerol backbone. PA is then transferred to the inner mitochondrial membrane to continue cardiolipin synthesis. Fourth, magnesium-dependent phosphatidate cytidylyltransferase catalyzes the conversion of PA into CDP-diacylglycerol. Fifth, CDP-diacylglycerol--glycerol-3-phosphate 3-phosphatidyltransferase synthesizes phosphatidylglycerophosphate (PGP). Sixth, phosphatidylglycerophosphatase and protein-tyrosine phosphatase dephosphorylates PGP to form phosphatidylglycerol (PG). Last, cardiolipin synthase catalyzes the synthesis of cardiolipin by transferring a phosphatidyl group from a second CDP-diacylglycerol to PG. It requires a divalent metal cation cofactor.

References
PMID 16678169, PMID 21173190, PMID 22409430, PMID 18238778, PMID 16460752, PMID 24549054, PMID 7772607, PMID 14702039, PMID 17974005